tarmodel3 (hongzhonglu/AlphaGEM): Alternate carbon metabolism
Organism: an organism or community that the file does not name
16 reactions and 21 genes.

1. D-arabinose 1-dehydrogenase (NAD) (r_0320), EC 1.1.1.116
   D-arabinose + NAD → D-arabinono-1,4-lactone + H+ + NADH  (cytosol)
   Genes: A0A1D8PD78 or A0A1D8PL15 or A0A1D8PD78 or Q59Z55 or A0A1D8PD74
   Evidence: PMID 17097644

2. D-arabinono-1,4-lactone oxidase (r_0319), EC 1.1.3.37
   D-arabinono-1,4-lactone + oxygen → dehydro-D-arabinono-1,4-lactone + H+ + hydrogen peroxide  (cytosol)
   Genes: O93852
   Evidence: PMID 10508108
   Note: model.S(601,283) curated (PR #222) | rxnDirection curated (PR #227)

3. S-formylglutathione hydralase (r_0987), EC 3.1.2.12
   H2O + S-formylglutathione → formate + glutathione + H+  (cytosol)
   Genes: Q5ABA5 or A0A1D8PU04 or A0A1D8PHY7 or Q5ADY2 or A0A1D8PJC7
   Note: rxnDirection curated (PR #227)

4. 2-Deoxy-D-glucose 6-phosphate phosphohydrolase (r_4191), EC 3.1.3.68
   H2O + 2-deoxy-D-glucose 6-phosphate ⇌ phosphate + 2-deoxy-D-glucose  (cytosol)
   Genes: A0A1D8PPR2
   Note: added after new annotation (PR #142)

5. urea hydro-lyase (cyanamide-forming) (r_4210), EC 4.2.1.69
   urea ⇌ H2O + Cyanamide  (cytosol)
   Genes: Q5ALX7
   Note: added after new annotation (PR #142)

6. 4-nitrophenyl phosphate phosphohydrolase (r_4220), EC 3.1.3.41
   H2O + 4-nitrophenyl phosphate ⇌ H+ + phosphate + 4-nitrophenol  (cytosol)
   Genes: A0A1D8PIG2 or Q59SK0 or Q59WC5
   Note: added after new annotation (PR #142)

7. Probable amidase (EC 3.5.1.4) (r_4230)
   ammonium + Acrylic acid ⇌ H2O + Acrylamide  (cytosol)
   Genes: A0A1D8PR62 or Q5AGY1 or A0A1D8PPY3
   Note: added after new annotation (PR #142)

8. Fatty aldehyde dehydrogenase HFD1 (EC 1.2.1.3) (r_4303)
   H2O + NAD + trans-3-Chloroallyl aldehyde ⇌ 2 H+ + NADH + trans-3-Chloroacrylic acid  (cytosol)
   Genes: Q5AH20 or A0A1D8PC76
   Note: added after new annotation (PR #142) | model.S(942,3664) curated (PR #222) | model.S(947,3664) curated (PR #222)

9. Fatty aldehyde dehydrogenase HFD1 (EC 1.2.1.3) (r_4304)
   H2O + NAD + cis-3-Chloroallyl aldehyde ⇌ 2 H+ + NADH + cis-3-Chloroacrylic acid  (cytosol)
   Genes: Q5AH20 or A0A1D8PC76
   Note: added after new annotation (PR #142) | model.S(942,3665) curated (PR #222) | model.S(947,3665) curated (PR #222)

10. Chloroacetaldehyde:NAD+ oxidoreductase (r_4305), EC 1.2.1.3
   H2O + NAD + Chloroacetaldehyde ⇌ 2 H+ + NADH + Chloroacetic acid  (cytosol)
   Genes: Q5AH20 or A0A1D8PC76
   Note: added after new annotation (PR #142) | model.S(601,3666) curated (PR #222)

11. Aldehyde:NAD+ oxidoreductase (r_4306), EC 1.2.1.3
   H2O + NAD + Perillyl aldehyde ⇌ 2 H+ + NADH + Perillic acid  (cytosol)
   Genes: Q5AH20 or A0A1D8PC76
   Note: added after new annotation (PR #142) | model.S(601,3667) curated (PR #222)

12. beta-glucosidase (methyl-alpha-D-glucoside) (r_4390), EC 3.2.1.21
   H2O + methyl alpha-D-glucopyranoside ⇌ D-glucose + methanol  (cytosol)
   Note: added after the Biolog update (PR #149); seed:rxn09978;methyl alpha-D-glucopyranoside_C Source | MetaNetX ID curated (PR #220)

13. arabinose reductase (D-arabinose) (r_4491)
   D-arabinose + H+ + NADPH → NADP(+) + D-arabinitol  (cytosol)
   Note: added after the Biolog update (PR #149); D-arabinose_C Source

14. D-arabinose 1-dehydrogenase (NADP) (r_0321), EC 1.1.1.117
   D-arabinose + NADP(+) → D-arabinono-1,4-lactone + H+ + NADPH  (cytosol)
   Genes: A0A1D8PI24

15. Carboxylic ester hydrolases (r_4569), EC 3.1.1.-, 3.1.1.2
   acetate + H+ + Hydroquinone → H2O + 4-hydroxyphenyl acetate  (cytosol)
   Note: metabolites observed in metabolomics data (PR #156)

16. 3-oxopropanoate carboxy-lyase (r_4575), EC 4.1.1.-, 4.2.1.155
   H+ + 3-oxopropanoate → acetaldehyde + CO2  (cytosol)
   Note: metabolites observed in metabolomics data (PR #156)